Pyrimidine synthesis in Streptococcus pneumoniae GA17484
Subsystem of AGORA2 Streptococcus pneumoniae GA17484, a genome-scale metabolic model of Streptococcus pneumoniae GA17484, version 2.01. It holds 22 reactions and 16 genes.

- 2 ATP + L-glutamine + H2O + Bicarbonate → 2 ADP + Carbamoyl phosphate + L-glutamate + 2 H+ + phosphate in the cytosol. Carbamoyl-Phosphate Synthase (Glutamine-Hydrolysing) (EC 6.3.5.5), encoded by 760788.3.1598_1.peg or 760788.3.1599_4.peg.
- L-aspartate + Carbamoyl phosphate → N-Carbamoyl-L-aspartate + H+ + phosphate in the cytosol. aspartate carbamoyltransferase (EC 2.1.3.2), encoded by 760788.3.1600_5.peg.
- (S)-dihydroorotate + H2O ⇌ N-Carbamoyl-L-aspartate + H+ in the cytosol. Dihydroorotase (EC 3.5.2.3), encoded by 760788.3.1500_6.peg.
- ATP + L-glutamine + H2O + UTP → ADP + CTP + L-glutamate + 2 H+ + phosphate in the cytosol. CTP Synthase (Glutamine) (EC 6.3.4.2), encoded by 760788.3.448_19.peg.
- (S)-dihydroorotate + Fumarate → Orotate + Succinate in the cytosol. Fumarate dependent DHORD (EC 1.3.98.1), encoded by 760788.3.1330_8.peg or 760788.3.700_9.peg.
- Orotate + 5-Phospho-alpha-D-ribose 1-diphosphate → Orotidine 5-phosphate + Diphosphate in the cytosol. Orotidine-5-phosphate pyrophosphate phosphoribosyltransferase (EC 2.4.2.10), encoded by 760788.3.640_13.peg.
- H+ + Orotidine 5-phosphate → CO2 + UMP in the cytosol. Orotidine-5-Phosphate Decarboxylase (EC 4.1.1.23), encoded by 760788.3.639_14.peg.
- ATP + Uridine → ADP + H+ + UMP in the cytosol. Uridine Kinase (ATP:Uridine) (EC 2.7.1.213, 2.7.1.48), encoded by CN38_RS10555.
- Cytidine + dCTP → CMP + dCDP + H+ in the cytosol. cytidine kinase (dCTP:Cytidine) (EC 2.7.1.48), encoded by CN38_RS10555.
- Cytidine + dUTP → CMP + dUDP + H+ in the cytosol. cytidine kinase (dUTP:Cytidine) (EC 2.7.1.48), encoded by CN38_RS10555.
- Cytidine + dATP → CMP + dADP + H+ in the cytosol. cytidine kinase (dATP:Cytidine) (EC 2.7.1.48), encoded by CN38_RS10555.
- Cytidine + dGTP → CMP + dGDP + H+ in the cytosol. cytidine kinase (dGTP:Cytidine) (EC 2.7.1.48), encoded by CN38_RS10555.
- Cytidine + dTTP → CMP + dTDP + H+ in the cytosol. cytidine kinase (dTTP:Cytidine) (EC 2.7.1.48), encoded by CN38_RS10555.
- GTP + Uridine → GDP + H+ + UMP in the cytosol. uridine kinase (GTP:Uridine) (EC 2.7.1.48), encoded by CN38_RS10555.
- ITP(3-) + Uridine → H+ + IDP(3-) + UMP in the cytosol. uridine kinase (ITP:Uridine) (EC 2.7.1.48), encoded by CN38_RS10555.
- Uridine + UTP → H+ + UDP + UMP in the cytosol. uridine kinase (UTP:Uridine) (EC 2.7.1.48), encoded by CN38_RS10555.
- dCTP + Uridine → dCDP + H+ + UMP in the cytosol. uridine kinase (dCTP:Uridine) (EC 2.7.1.48), encoded by CN38_RS10555.
- dUTP + Uridine → dUDP + H+ + UMP in the cytosol. uridine kinase (dUTP:Uridine) (EC 2.7.1.48), encoded by CN38_RS10555.
- dATP + Uridine → dADP + H+ + UMP in the cytosol. uridine kinase (dATP:Uridine) (EC 2.7.1.48), encoded by CN38_RS10555.
- dGTP + Uridine → dGDP + H+ + UMP in the cytosol. uridine kinase (dGTP:Uridine) (EC 2.7.1.48), encoded by CN38_RS10555.
- dTTP + Uridine → dTDP + H+ + UMP in the cytosol. uridine kinase (dTTP:Uridine) (EC 2.7.1.48), encoded by CN38_RS10555.
- alpha-D-Ribose 5-phosphate + uracil ⇌ H2O + Pseudouridine 5-phosphate in the cytosol. yUMP synthetase (EC 4.2.1.70), encoded by (CN38_RS08330 and CN38_RS10565) or (unknown gene and CN38_RS07055 and (CN38_RS06085 or CN38_RS04420) and unknown gene and CN38_RS09415 and unknown gene).